phaeogem Ectocarpus sp6 SP: ethylene biosynthesis III (microbes)
Organism: Ectocarpus
6 reactions and 22 genes.

1. NADH:Fe2+ oxidoreductase
   2 a siderophore-bound Fe(III) + NADH -> 2 a siderophore-bound Fe(II) + NAD+ + H+  (cytosol)
   Genes: (Ecto_sp6_S_contig37_10762_1 and Ecto_sp6_S_contig37_10763_1 and Ecto_sp6_S_contig37_10764_1) or (Ecto_sp6_S_contig2_5901_1) or (Ecto_sp6_S_contig382_10998_1) or (Ecto_sp6_S_contig37_10763_1 and Ecto_sp6_S_contig37_10764_1) or (Ecto_sp6_S_contig6_14817_1 and Ecto_sp6_S_contig133_3191_1 and Ecto_sp6_S_contig133_3014_1) or (Ecto_sp6_S_contig63_15248_1) or (Ecto_sp6_S_contig6_14817_1) or (Ecto_sp6_S_contig37_10764_1) or (Ecto_sp6_S_contig160_4641_1) or (Ecto_sp6_S_contig37_10762_1) or (Ecto_sp6_S_contig133_3191_1 and Ecto_sp6_S_contig133_3014_1) or (Ecto_sp6_S_contig6_14835_1) or (Ecto_sp6_S_contig63_15247_1) or (Ecto_sp6_S_contig63_15246_1) or (Ecto_sp6_S_contig382_10998_1 and Ecto_sp6_S_contig160_4641_1)

2. RXN-14960
   a siderophore-bound Fe(II) + H+ -> a siderophore + Fe2+  (cytosol)

3. Fenton reaction
   hydrogen peroxide + Fe2+ -> hydroxyl radical + OH- + Fe3+  (cytosol)

4. RXN-12539
   4-(methylsulfanyl)-2-oxobutanoate + hydroxyl radical -> ethene + methanethiol + 2 CO2  (cytosol)

5. RXN-12541
   2 dioxygen + 2 Fe2+ -> 2 superoxide + 2 Fe3+  (cytosol)

6. Superoxide:superoxide oxidoreductase
   2 superoxide + 2 H+ -> hydrogen peroxide + dioxygen  (cytosol)
   Genes: (Ecto_sp6_S_contig39_11044_1) or (Ecto_sp6_S_contig68_15673_1) or (Ecto_sp6_S_contig28_8390_1) or (Ecto_sp6_S_contig65_15442_1) or (Ecto_sp6_S_contig23_7224_1) or (Ecto_sp6_S_contig50_13466_1 and Ecto_sp6_S_contig36_10533_1) or (Ecto_sp6_S_contig23_7224_1 and Ecto_sp6_S_contig50_13466_1 and Ecto_sp6_S_contig36_10533_1) or (Ecto_sp6_S_contig237_7327_1 and Ecto_sp6_S_contig157_4331_1) or (Ecto_sp6_S_contig50_13466_1) or (Ecto_sp6_S_contig36_10533_1)